One subsystem of 90062.4 (emmamglass/PATHGENN), a genome-scale metabolic model of Leptospira interrogans serovar Icterohaemorrhagiae: 10 reactions and 7 genes.
The model file names no subsystems; reactions are grouped by the subsystem or pathway that their identifiers have in BiGG, VMH, KEGG or MetaCyc, so a group may be only a fragment of its pathway.
Identifiers like lil:LA_0366 are KEGG genes, often of other species, which seem to stand in for this genome's matching genes.

reaction | equation | compartment | EC | gene rule | PMID
O-Phospho-4-hydroxy-L-threonine:2-oxoglutarate aminotransferase | 4-(Phosphonooxy)-threonine + 2-Oxoglutarate ⇌ 2-Oxo-3-hydroxy-4-phosphobutanoate + L-Glutamate | cytosol | 2.6.1.52 | lil:LA_0366 | -
4-phospho-D-erythronate:NAD+ 2-oxidoreductase | 4-Phosphoerythronate + NAD ⇌ 2-Oxo-3-hydroxy-4-phosphobutanoate + NADH + H+ | cytosol | 1.1.1.290 | lkm:EFP84_14305 | -
1.4.3.5 (Plastidal) | Pyridoxamine phosphate + H2O + O2 → NH3 + Pyridoxal phosphate + H2O2 | cytosol | 1.4.3.5 | lil:LA_1166 | -
Pyridoxine:oxygen oxidoreductase (deaminating) | Pyridoxol + O2 → Pyridoxal + H2O2 | cytosol | 1.1.3.12, 1.4.3.5 | lil:LA_1166 | -
Pyridoxamine:oxygen oxidoreductase (deaminating) | PM + H2O + O2 → NH3 + H2O2 + Pyridoxal | cytosol | 1.4.3.5 | lil:LA_1166 | -
O-Phospho-4-hydroxy-L-threonine phospho-lyase (adding water) | H2O + 4-(Phosphonooxy)-threonine → 4-Hydroxy-L-threonine + Phosphate | cytosol | 4.2.3.1 | lil:LA_3747 or camp:CFT03427_1061 | -
NAD-dependent threonine 4-phosphate dehydrogenase | NAD + 4-(Phosphonooxy)-threonine ⇌ 2-Amino-3-oxo-4-phosphonooxybutyrate + NADH + H+ | cytosol | 1.1.1.262 | lis:LIL_12910 | -
rxn05116 | H+ + 2-Amino-3-oxo-4-phosphonooxybutyrate → CO2 + 3-Amino-2-oxopropyl phosphate | cytosol | - | lis:LIL_12910 | -
pyridoxine 5'-phosphate synthase | 3-Amino-2-oxopropyl phosphate + 1-deoxy-D-xylulose5-phosphate → 2 H2O + Phosphate + H+ + Pyridoxine phosphate | cytosol | 2.6.99.2 | lis:LIL_12376 | -
1.4.3.5 (Plastidal) | Pyridoxine phosphate + O2 → Pyridoxal phosphate + H2O2 | cytosol | 1.4.3.5 | lil:LA_1166 | -

Genes: lil:LA_0366, lil:LA_1166, lkm:EFP84_14305, lis:LIL_12376, lil:LA_3747, camp:CFT03427_1061, lis:LIL_12910

Subsystem: Vitamin B6 metabolism